One subsystem of Path2Models BMID000000141307, a genome-scale metabolic model of Isoptericola variabilis (strain 225): 4 reactions and 8 genes.
The model assigns no subsystems; reactions are grouped by the KEGG pathway of their KEGG reaction, so a group may be only a fragment of its pathway. Arrows are two-way because the pipeline did not curate directions.

- H(+) + dTDP-4-dehydro-6-deoxy-L-mannose(2-) + NADPH <-> NADP(+) + dTDP-6-deoxy-beta-L-mannose in the intracellular. dTDP-6-deoxy-L-talose:NADP+ 4-oxidoreductase (EC 1.1.1.133, 1.1.1.134), encoded by Isova_2397 or MetaCyc_GI39_2442_MONOMER.
- dTDP-4-dehydro-6-deoxy-L-mannose(2-) <-> dTDP-4-dehydro-6-deoxy-alpha-D-glucose in the intracellular. dTDP-4-dehydro-6-deoxy-D-glucose 3,5-epimerase (EC 5.1.3.13), encoded by Isova_2398 or MetaCyc_GI39_2443_MONOMER.
- H2O + dTDP-4-dehydro-6-deoxy-alpha-D-glucose <-> dTDP-alpha-D-glucose in the intracellular. dTDPglucose 4,6-hydro-lyase (EC 4.2.1.46), encoded by Isova_2414 or MetaCyc_GI39_2459_MONOMER.
- H(+) + diphosphate(3-) + dTDP-alpha-D-glucose <-> H(+) + dTTP(3-) + alpha-D-glucose 1-phosphate(2-) in the intracellular. dTTP:alpha-D-glucose-1-phosphate thymidylyltransferase (EC 2.7.7.24, 2.7.7.33), encoded by Isova_2396 or MetaCyc_GI39_2441_MONOMER.

Subsystem: Polyketide sugar unit biosynthesis